Cardiolipin Biosynthesis CL(18:2(9Z,12Z)/22:5(4Z,7Z,10Z,13Z,16Z)/18:0/18:2(9Z,12Z)) (SMP0218542)

Organism: Homo sapiens
Category: Metabolite Pathway / Metabolic

Summary:
Cardiolipin (CL) is an important component of the inner mitochondrial membrane where it constitutes about 20% of the total lipid composition. It is essential for the optimal function of numerous enzymes that are involved in mitochondrial energy metabolism (Wikipedia). Cardiolipin biosynthesis occurs mainly in the mitochondria, but there also exists an alternative synthesis route for CDP-diacylglycerol that takes place in the endoplasmic reticulum. This second route may supplement this pathway. All membrane-localized enzymes are coloured dark green in the image. First, dihydroxyacetone phosphate (or glycerone phosphate) from glycolysis is used by the cytosolic enzyme glycerol-3-phosphate dehydrogenase [NAD(+)] to synthesize sn-glycerol 3-phosphate. Second, the mitochondrial outer membrane enzyme glycerol-3-phosphate acyltransferase esterifies an acyl-group to the sn-1 position of sn-glycerol 3-phosphate to form 1-acyl-sn-glycerol 3-phosphate (lysophosphatidic acid or LPA). Third, the enzyme 1-acyl-sn-glycerol-3-phosphate acyltransferase converts LPA into phosphatidic acid (PA or 1,2-diacyl-sn-glycerol 3-phosphate) by esterifying an acyl-group to the sn-2 position of the glycerol backbone. PA is then transferred to the inner mitochondrial membrane to continue cardiolipin synthesis. Fourth, magnesium-dependent phosphatidate cytidylyltransferase catalyzes the conversion of PA into CDP-diacylglycerol. Fifth, CDP-diacylglycerol--glycerol-3-phosphate 3-phosphatidyltransferase synthesizes phosphatidylglycerophosphate (PGP). Sixth, phosphatidylglycerophosphatase and protein-tyrosine phosphatase dephosphorylates PGP to form phosphatidylglycerol (PG). Last, cardiolipin synthase catalyzes the synthesis of cardiolipin by transferring a phosphatidyl group from a second CDP-diacylglycerol to PG. It requires a divalent metal cation cofactor.

References:
PMID 16678169, PMID 21173190, PMID 22409430, PMID 18238778, PMID 16460752, PMID 24549054, PMID 7772607, PMID 14702039, PMID 17974005